A KEGG organism pathway
Organism: Bacillus cereus ATCC 10987 (Prokaryotes > Bacteria > Bacilli > Bacillus)
Genes are placed on KEGG's reference pathway by orthology. The organism may not use every step.

Reactions:
- Nitrite => Ammonia. Ammonia + 2 H2O + 6 Oxidized ferredoxin <=> Nitrite + 6 Reduced ferredoxin + 6 H+ (R00790, EC 1.7.7.1). Catalysed by ferredoxin-nitrite reductase: nirA (BCE_1547).
- Carbamoyl phosphate => Carbamate. ATP + Carbamate <=> ADP + Carbamoyl phosphate (R01395, EC 2.7.2.2). Catalysed by carbamate kinase: arcC (BCE_0475).
- Ammonia => L-Glutamine. ATP + L-Glutamate + Ammonia <=> ADP + Orthophosphate + L-Glutamine (R00253, EC 6.3.1.2). Catalysed by glutamine synthetase: glnA (BCE_3731).
- L-Glutamate <=> Ammonia. L-Glutamate + NAD+ + H2O <=> 2-Oxoglutarate + Ammonia + NADH + H+ (R00243, EC 1.4.1.2). Catalysed by glutamate dehydrogenase: gdhA (BCE_1617).
- L-Glutamate <=> Ammonia. L-Glutamate + NADP+ + H2O <=> 2-Oxoglutarate + Ammonia + NADPH + H+ (R00248, EC 1.4.1.13). Catalysed by glutamate synthase (NADPH) large chain: BCE_0585.
- L-Glutamine => L-Glutamate. 2 L-Glutamate + NADP+ <=> L-Glutamine + 2-Oxoglutarate + NADPH + H+ (R00114, EC 1.4.1.13). Catalysed by glutamate synthase (NADPH) large chain: BCE_0585.
- CO2 => HCO3-. HCO3- + H+ <=> CO2 + H2O (R10092, EC 4.2.1.1). Catalysed by carbonic anhydrase: BCE_4948.
- 2-Nitropropane => Nitrite. Ethylnitronate + Oxygen + Reduced FMN <=> Acetaldehyde + Nitrite + FMN + H2O (R00025, EC 1.13.12.16). Catalysed by nitronate monooxygenase: BCE_1483.

This pathway is Nitrogen metabolism - Bacillus cereus ATCC 10987.
KEGG pathway bca00910
Class: Metabolism > Energy metabolism

The biological process of the nitrogen cycle is a complex interplay among different microorganisms catalyzing different reactions, where nitrogen is found in various oxidation states ranging from +5 in nitrate to -3 in ammonia. The core nitrogen cycle involves four reduction pathways and two oxidation pathways. Nitrogen fixation is the process of reducing atmospheric molecular nitrogen to ammonia, a biologically useful reduced form incorporated into amino acids and other vital compounds. The ability of fixing atmospheric nitrogen by the nitrogenase enzyme complex is present in restricted prokaryotes (diazotrophs). The other reduction pathways are assimilatory nitrate reduction and dissimilatory nitrate reduction both for conversion to ammonia, and denitrification. Denitrification is a respiration in which nitrate or nitrite is reduced as a terminal electron acceptor under low oxygen or anoxic conditions, producing gaseous nitrogen compounds (N2, NO and N2O) to the atmosphere. The two oxidation pathways are nitrification and anaerobic ammonium oxidation (anammox). Nitrification is the oxidation of ammonia (NH3) with oxygen into nitrite followed by the oxidation of nitrite into nitrate. The first step is performed by ammonia-oxidizing microorganisms (e.g., Nitrosomonas and Nitrosococcus) and the second step by nitrite-oxidizing microorganisms (e.g., Nitrobacter). Anammox is a biochemical process of oxidizing ammonium (NH4+) into dinitrogen gas (N2) using nitrite as an electron acceptor. It occurs in the anammoxosome, a membrane bound compartment inside the cytoplasm, of anammox bacteria (e.g., Planctomycetes).
